Folate biosynthesis in Granulicatella adiacens ATCC 49175
Subsystem of . (ModelSEED/MicrobiomeNotebooks), a genome-scale metabolic model of Granulicatella adiacens ATCC 49175. It holds 14 reactions and 4 genes.
The model file names no subsystems; reactions are grouped by the subsystem or pathway that their identifiers have in BiGG, VMH, KEGG or MetaCyc, so a group may be only a fragment of its pathway.

- NADH + H+ + Dihydrobiopterin ⇌ NAD + Tetrahydrobiopterin in the cytosol. 5,6,7,8-tetrahydrobiopterin:NAD+ oxidoreductase (EC 1.5.1.34, 1.6.99.7), encoded by DELAEA_04815.
- NADPH + H+ + Dihydrobiopterin ⇌ NADP + Tetrahydrobiopterin in the cytosol. 5,6,7,8-tetrahydrobiopterin:NADP+ oxidoreductase (EC 1.5.1.34), encoded by DELAEA_04815.
- L-Glutamine + Chorismate → L-Glutamate + ADC in the cytosol. chorismate:L-glutamine aminotransferase (EC 2.6.1.85), no gene assigned.
- ATP + L-Glutamate + Dihydropteroate → ADP + Phosphate + H+ + Dihydrofolate in the cytosol. 7,8-dihydropteroate:L-glutamate ligase (ADP-forming) (EC 6.3.2.12, 6.3.2.17), encoded by DELAEA_07725 and DELAEA_07725.
- ATP + L-Glutamate + Tetrahydrofolate → ADP + Phosphate + H+ + THF-L-glutamate in the cytosol. Tetrahydrofolate:L-glutamate gamma-ligase (ADP-forming) (EC 6.3.2.17), encoded by DELAEA_07725.
- ADC → Pyruvate + H+ + ABEE in the cytosol. 4-amino-4-deoxychorismate pyruvate-lyase (EC 4.1.3.38), encoded by DELAEA_03765.
- ABEE + 6-hydroxymethyl dihydropterin → H2O + Dihydropteroate in the cytosol. 2-amino-4-hydroxy-6-hydroxymethyl-7,8-dihydropteridine:4-aminobenzoate 2-amino-4-hydroxydihydropteridine-6-methenyltransferase (EC 2.5.1.15), no gene assigned.
- H2O + GTP → Formamidopyrimidine nucleoside triphosphate in the cytosol. GTP 8,9-hydrolase (EC 3.5.4.16), no gene assigned.
- Formamidopyrimidine nucleoside triphosphate + H2O → 2,5-Diaminopyrimidine nucleoside triphosphate + Formate + H+ in the cytosol. formamidopyrimidine nucleoside triphosphate amidohydrolase (EC 3.5.4.16), no gene assigned.
- 2,5-Diaminopyrimidine nucleoside triphosphate → 2,5-Diamino-6-(5'-triphosphoryl-3',4'-trihydroxy-2'-oxopentyl)- amino-4-oxopyrimidine in the cytosol. 2,5-Diaminopyrimidine nucleoside triphosphate mutase (EC 3.5.4.16), no gene assigned.
- 2,5-Diamino-6-(5'-triphosphoryl-3',4'-trihydroxy-2'-oxopentyl)- amino-4-oxopyrimidine → H2O + 7,8-Dihydroneopterin 3'-triphosphate in the cytosol. 2-Amino-4-hydroxy-6-(erythro-1,2,3-trihydroxypropyl) dihydropteridine triphosphate hydrolase (EC 3.5.4.16), encoded by DELAEA_04745.
- H2O + 7,8-Dihydroneopterin 3'-triphosphate → Dihydroneopterin phosphate + PPi + 2 H+ in the cytosol. Dihydroneopterin triphosphate pyrophosphatase (EC 3.6.1.-, 3.6.1.67), no gene assigned.
- H2O + Dihydroneopterin phosphate → Phosphate + Dihydroneopterin in the cytosol. Dihydroneopterin monophosphate dephosphorylase (EC 3.6.1.-), no gene assigned.
- Dihydroneopterin → Glycolaldehyde + 6-hydroxymethyl dihydropterin in the cytosol. 2-amino-4-hydroxy-6-(D-erythro-1,2,3-trihydroxypropyl)-7,8-dihydropteridine glycolaldehyde-lyase (EC 4.1.2.25), no gene assigned.

Genes: DELAEA_04745, DELAEA_04815, DELAEA_03765, DELAEA_07725